One subsystem of Model Exported from COBRA Toolbox (emilpaulitz/PCM), a genome-scale metabolic model of Arabidopsis thaliana: 5 reactions and 7 genes.

1. Phosphoglucomutase, EC 5.4.2.2
   beta-D-glucose 6-phosphate <=> Glucose 1-phosphate  (chloroplast)
   Genes: LOC119985679 or lcl_NC_052236.1_prot_XP_038701706.1_1216 or lcl_NC_052244.1_prot_XP_038721369.1_1081 or lcl_NC_052250.1_prot_XP_038685927.1_1330 or lcl_NC_052250.1_prot_XP_038685928.1_1329

2. alpha-D-glucose 1,6-phosphomutase, EC 5.4.2.2
   2 H+, proton + Glucose 1-phosphate <=> D-Glucose 6-phosphate  (chloroplast)
   Genes: LOC119985679 or lcl_NC_052250.1_prot_XP_038685927.1_1330 or lcl_NC_052250.1_prot_XP_038685928.1_1329

3. UDP-glucose:alpha-D-galactose-1-phosphate uridylyltransferase, EC 2.7.7.12
   UDP-Glucose + alpha-D-Galactose 1-phosphate <=> UDP-alpha-D-galactose + 2 H+, proton + Glucose 1-phosphate  (chloroplast)
   Note: Evidence and GPR from Uniprot or BRENDA

4. UDPG epimerase, EC 5.1.3.2
   UDP-Glucose <=> UDP-alpha-D-galactose  (chloroplast)

5. ATP:alpha-D-galactose 1-phosphotransferase, EC 2.7.1.6
   Adenosine 5-triphosphate + H+, proton + alpha-D-Galactose <=> Adenosine 5-diphosphate + alpha-D-Galactose 1-phosphate  (chloroplast)
   Genes: Potri.008G102800 or Potri.010G148100
   Note: Evidence and GPR from Uniprot or BRENDA

Subsystem: MetaCyc:D-galactose degradation I (Leloir pathway)